A KEGG organism pathway
Organism: Staphylococcus aureus subsp. aureus MW2 (CA-MRSA) (Prokaryotes > Bacteria > Bacilli > Staphylococcus)
The steps and any description are KEGG's general ones. This genome's genes are matched to them by orthology.

## Reaction sequence 1
1. beta-D-Glucose 6-phosphate => D-Glucono-1,5-lactone 6-phosphate. beta-D-Glucose 6-phosphate + NADP+ <=> D-Glucono-1,5-lactone 6-phosphate + NADPH + H+ (R02736, EC 1.1.1.363, 1.1.1.49). Catalysed by glucose-6-phosphate 1-dehydrogenase: MW1459. Alternatively: beta-D-Glucose 6-phosphate + NAD+ <=> D-Glucono-1,5-lactone 6-phosphate + NADH + H+ (R10907, EC 1.1.1.363). Catalysed by glucose-6-phosphate 1-dehydrogenase: MW1459.
2. D-Glucono-1,5-lactone 6-phosphate => 6-Phospho-D-gluconate. D-Glucono-1,5-lactone 6-phosphate + H2O <=> 6-Phospho-D-gluconate (R02035, EC 3.1.1.31). Catalysed by 6-phosphogluconolactonase: MW1862.
3. 6-Phospho-D-gluconate => D-Ribulose 5-phosphate. 6-Phospho-D-gluconate + NADP+ <=> D-Ribulose 5-phosphate + CO2 + NADPH + H+ (R01528, EC 1.1.1.44). Catalysed by 6-phosphogluconate dehydrogenase: gnd (MW1464). Alternatively: 6-Phospho-D-gluconate + NAD+ <=> D-Ribulose 5-phosphate + CO2 + NADH + H+ (R10221, EC 1.1.1.343). Catalysed by 6-phosphogluconate dehydrogenase: gnd.
4. D-Ribulose 5-phosphate <=> D-Xylulose 5-phosphate (R01529, EC 5.1.3.1). Catalysed by ribulose-phosphate 3-epimerase: cfxE (MW1105).
5. From the product of step 3: D-Ribulose 5-phosphate <=> D-Ribose 5-phosphate. D-Ribose 5-phosphate <=> D-Ribulose 5-phosphate (R01056, EC 5.3.1.6). Catalysed by ribose 5-phosphate isomerase A: ORFID:MW2256 (MW2256).
6. D-Ribose 5-phosphate + D-Xylulose 5-phosphate <=> Sedoheptulose 7-phosphate + D-Glyceraldehyde 3-phosphate. Sedoheptulose 7-phosphate + D-Glyceraldehyde 3-phosphate <=> D-Ribose 5-phosphate + D-Xylulose 5-phosphate (R01641, EC 2.2.1.1). Catalysed by transketolase: tkt (MW1229).
7. Sedoheptulose 7-phosphate + D-Glyceraldehyde 3-phosphate <=> D-Erythrose 4-phosphate + D-Fructose 6-phosphate (R08575, EC 2.2.1.2). Catalysed by transaldolase: ORFID:MW1721 (MW1721).
8. D-Erythrose 4-phosphate + D-Xylulose 5-phosphate <=> D-Fructose 6-phosphate + D-Glyceraldehyde 3-phosphate. D-Fructose 6-phosphate + D-Glyceraldehyde 3-phosphate <=> D-Erythrose 4-phosphate + D-Xylulose 5-phosphate (R01067, EC 2.2.1.1). Catalysed by transketolase: tkt.
9. D-Fructose 6-phosphate <=> alpha-D-Glucose 6-phosphate. alpha-D-Glucose 6-phosphate <=> D-Fructose 6-phosphate (R13199, EC 5.3.1.9). Catalysed by glucose-6-phosphate isomerase: pgi (MW0844).
10. alpha-D-Glucose 6-phosphate <=> beta-D-Glucose 6-phosphate (R02739, EC 5.3.1.9). Catalysed by glucose-6-phosphate isomerase: pgi.

## Reaction sequence 2
1. alpha-D-Glucose => alpha-D-Glucose 6-phosphate. ATP + alpha-D-Glucose <=> ADP + alpha-D-Glucose 6-phosphate (R01786, EC 2.7.1.2). Catalysed by glucokinase: glcK (MW1499).
2. alpha-D-Glucose 6-phosphate <=> D-Fructose 6-phosphate. Reaction R13199 (pgi), as in step 9 of reaction sequence 1.
3. D-Fructose 6-phosphate => D-Fructose 1,6-bisphosphate. ATP + D-Fructose 6-phosphate <=> ADP + D-Fructose 1,6-bisphosphate (R00756, EC 2.7.1.11). Catalysed by 6-phosphofructokinase 1: pfk (MW1642).
4. D-Fructose 1,6-bisphosphate <=> Glycerone phosphate + D-Glyceraldehyde 3-phosphate (R01068, EC 4.1.2.13). Catalysed by fructose-bisphosphate aldolase, class I: ORFID:MW2525 (MW2525); fructose-bisphosphate aldolase, class II: fbaA (MW2049).
5. Glycerone phosphate <=> D-Glyceraldehyde 3-phosphate. D-Glyceraldehyde 3-phosphate <=> Glycerone phosphate (R01015, EC 5.3.1.1). Catalysed by triosephosphate isomerase (TIM): tpi (MW0736).
6. D-Glyceraldehyde 3-phosphate <=> 3-Phospho-D-glyceroyl phosphate. D-Glyceraldehyde 3-phosphate + Orthophosphate + NAD+ <=> 3-Phospho-D-glyceroyl phosphate + NADH + H+ (R01061, EC 1.2.1.12, 1.2.1.59). Catalysed by glyceraldehyde 3-phosphate dehydrogenase (phosphorylating): gap (MW0734); glyceraldehyde-3-phosphate dehydrogenase (NAD(P)+) (phosphorylating): gapB (MW1630). Alternatively: D-Glyceraldehyde 3-phosphate + Orthophosphate + NADP+ <=> 3-Phospho-D-glyceroyl phosphate + NADPH + H+ (R01063, EC 1.2.1.59). Catalysed by glyceraldehyde-3-phosphate dehydrogenase (NAD(P)+) (phosphorylating): gapB.
7. 3-Phospho-D-glyceroyl phosphate <=> 3-Phospho-D-glycerate. ATP + 3-Phospho-D-glycerate <=> ADP + 3-Phospho-D-glyceroyl phosphate (R01512, EC 2.7.2.3). Catalysed by phosphoglycerate kinase: pgk (MW0735).
8. 3-Phospho-D-glycerate <=> 2-Phospho-D-glycerate. 2-Phospho-D-glycerate <=> 3-Phospho-D-glycerate (R01518, EC 5.4.2.11, 5.4.2.12). Catalysed by 2,3-bisphosphoglycerate-dependent phosphoglycerate mutase: ORFID:MW0351 (MW0351), ORFID:MW2339 (MW2339); 2,3-bisphosphoglycerate-independent phosphoglycerate mutase: pgm (MW0737).
9. 2-Phospho-D-glycerate <=> Phosphoenolpyruvate. 2-Phospho-D-glycerate <=> Phosphoenolpyruvate + H2O (R00658, EC 4.2.1.11). Catalysed by enolase 1/2/3: eno (MW0738).
10. Phosphoenolpyruvate => Pyruvate. ATP + Pyruvate <=> ADP + Phosphoenolpyruvate (R00200, EC 2.7.1.40). Catalysed by pyruvate kinase: pykA (MW1641).

## Reaction sequence 3
1. Acetyl-CoA + Oxaloacetate <=> Citrate. Citrate + CoA <=> Acetyl-CoA + H2O + Oxaloacetate (R00351, EC 2.3.3.5). Catalysed by 2-methylcitrate synthase: citZ (MW1639).
2. Citrate => Isocitrate. Citrate <=> cis-Aconitate + H2O (R01325, EC 4.2.1.3). Catalysed by aconitate hydratase A / 2-methylisocitrate dehydratase: citB (MW1237). Then: Isocitrate <=> cis-Aconitate + H2O (R01900, EC 4.2.1.3). Catalysed by aconitate hydratase A / 2-methylisocitrate dehydratase: citB. Alternatively: Citrate <=> Isocitrate (R01324, EC 4.2.1.3). Catalysed by aconitate hydratase A / 2-methylisocitrate dehydratase: citB.
3. Isocitrate => 2-Oxoglutarate. Isocitrate + NADP+ <=> Oxalosuccinate + NADPH + H+ (R01899, EC 1.1.1.42). Catalysed by isocitrate dehydrogenase: citC (MW1638). Then: Oxalosuccinate <=> 2-Oxoglutarate + CO2 (R00268, EC 1.1.1.42). Catalysed by isocitrate dehydrogenase: citC. Alternatively: Isocitrate + NADP+ <=> 2-Oxoglutarate + CO2 + NADPH + H+ (R00267, EC 1.1.1.42). Catalysed by isocitrate dehydrogenase: citC.
4. 2-Oxoglutarate + Enzyme N6-(lipoyl)lysine => [Dihydrolipoyllysine-residue succinyltransferase] S-succinyldihydrolipoyllysine. 2-Oxoglutarate + Thiamin diphosphate <=> 3-Carboxy-1-hydroxypropyl-ThPP + CO2 (R00621, EC 1.2.4.2). Catalysed by 2-oxoglutarate dehydrogenase E1 component: odhA (MW1303). Then: 3-Carboxy-1-hydroxypropyl-ThPP + Enzyme N6-(lipoyl)lysine <=> [Dihydrolipoyllysine-residue succinyltransferase] S-succinyldihydrolipoyllysine + Thiamin diphosphate (R03316, EC 1.2.4.2). Catalysed by 2-oxoglutarate dehydrogenase E1 component: odhA. Alternatively: 2-Oxoglutarate + Enzyme N6-(lipoyl)lysine <=> [Dihydrolipoyllysine-residue succinyltransferase] S-succinyldihydrolipoyllysine + CO2 (R01700, EC 1.2.4.2). Catalysed by 2-oxoglutarate dehydrogenase E1 component: odhA.
5. [Dihydrolipoyllysine-residue succinyltransferase] S-succinyldihydrolipoyllysine => Succinyl-CoA + Enzyme N6-(dihydrolipoyl)lysine. Succinyl-CoA + Enzyme N6-(dihydrolipoyl)lysine <=> CoA + [Dihydrolipoyllysine-residue succinyltransferase] S-succinyldihydrolipoyllysine (R02570, EC 2.3.1.61). Catalysed by 2-oxoglutarate dehydrogenase E2 component (dihydrolipoamide succinyltransferase): odhB (MW1302).
6. Enzyme N6-(dihydrolipoyl)lysine => Enzyme N6-(lipoyl)lysine. Enzyme N6-(dihydrolipoyl)lysine + NAD+ <=> Enzyme N6-(lipoyl)lysine + NADH + H+ (R07618, EC 1.8.1.4). Catalysed by dihydrolipoyl dehydrogenase: pdhD (MW0979), MW1471.
- Alternative to steps 4-5: 2-Oxoglutarate <=> Succinyl-CoA. 2 Reduced ferredoxin + Succinyl-CoA + CO2 + 2 H+ <=> 2 Oxidized ferredoxin + 2-Oxoglutarate + CoA (R01197, EC 1.2.7.11, 1.2.7.3). Catalysed by 2-oxoglutarate/2-oxoacid ferredoxin oxidoreductase subunit alpha: ORFID:MW1172 (MW1172); 2-oxoglutarate/2-oxoacid ferredoxin oxidoreductase subunit beta: ORFID:MW1173 (MW1173).
7. Succinyl-CoA <=> Succinate. ATP + Succinate + CoA <=> ADP + Orthophosphate + Succinyl-CoA (R00405, EC 6.2.1.5). Catalysed by succinyl-CoA synthetase alpha subunit: sucD (MW1129); succinyl-CoA synthetase beta subunit: sucC (MW1128).
8. Succinate <=> Fumarate. Quinone + Succinate <=> Hydroquinone + Fumarate (R02164, EC 1.3.5.1). Catalysed by succinate dehydrogenase flavoprotein subunit: sdhA (MW1031); succinate dehydrogenase iron-sulfur subunit: sdhB (MW1032); succinate dehydrogenase cytochrome b subunit: sdhC (MW1030).
9. Fumarate <=> (S)-Malate. (S)-Malate <=> Fumarate + H2O (R01082, EC 4.2.1.2). Catalysed by fumarate hydratase, class II: citG (MW1792).
10. (S)-Malate => Oxaloacetate. (S)-Malate + Quinone <=> Oxaloacetate + Hydroquinone (R00361, EC 1.1.5.4). Catalysed by malate dehydrogenase (quinone): ORFID:MW2286 (MW2286), mqo2 (MW2526).

## Reaction sequence 4
1. D-Ribulose 5-phosphate + Formaldehyde <=> D-arabino-Hex-3-ulose 6-phosphate (R05338, EC 4.1.2.43). Catalysed by 3-hexulose-6-phosphate synthase: ORFID:MW0525 (MW0525).
2. D-arabino-Hex-3-ulose 6-phosphate <=> D-Fructose 6-phosphate (R05339, EC 5.3.1.27). Catalysed by 6-phospho-3-hexuloisomerase: MW0526.
3. D-Fructose 6-phosphate => D-Fructose 1,6-bisphosphate. Reaction R00756 (pfk), as in step 3 of reaction sequence 2.
4. D-Fructose 1,6-bisphosphate <=> D-Glyceraldehyde 3-phosphate. Reaction R01068 (ORFID:MW2525, fbaA), as in step 4 of reaction sequence 2.

## Reaction sequence 5
1. Glycine + Lipoylprotein <=> [Protein]-S8-aminomethyldihydrolipoyllysine + CO2 (R03425, EC 1.4.4.2). Catalysed by glycine cleavage system P protein (glycine dehydrogenase) subunit 1: MW1488; glycine cleavage system P protein (glycine dehydrogenase) subunit 2: ORFID:MW1487 (MW1487).
2. [Protein]-S8-aminomethyldihydrolipoyllysine + Tetrahydrofolate <=> Dihydrolipoylprotein + 5,10-Methylenetetrahydrofolate + Ammonia (R04125, EC 2.1.2.10). Catalysed by glycine cleavage system T protein (aminomethyltransferase): MW1489.
3. Dihydrolipoylprotein => Lipoylprotein. Dihydrolipoylprotein + NAD+ <=> Lipoylprotein + NADH + H+ (R03815, EC 1.8.1.4). Catalysed by dihydrolipoyl dehydrogenase: pdhD, MW1471.
4. From the substrate of step 2: Glycine + Tetrahydrofolate => Ammonia + 5,10-Methylenetetrahydrofolate. Glycine + Tetrahydrofolate + NAD+ <=> 5,10-Methylenetetrahydrofolate + Ammonia + CO2 + NADH + H+ (R01221, EC 1.4.1.27). Catalysed by glycine cleavage system P protein (glycine dehydrogenase) subunit 1: MW1488; glycine cleavage system P protein (glycine dehydrogenase) subunit 2: ORFID:MW1487; dihydrolipoyl dehydrogenase: pdhD, MW1471; glycine cleavage system T protein (aminomethyltransferase): MW1489; glycine cleavage system H protein: ORFID:MW0786 (MW0786).

## Reaction sequence 6
1. L-Serine => O-Acetyl-L-serine. L-Serine + Acetyl-CoA <=> O-Acetyl-L-serine + CoA (R00586, EC 2.3.1.30). Catalysed by serine O-acetyltransferase: cysE (MW0484).
2. O-Acetyl-L-serine + Hydrogen sulfide => L-Cysteine. O-Acetyl-L-serine + Hydrogen sulfide <=> L-Cysteine + Acetate (R00897, EC 2.5.1.47). Catalysed by cysteine synthase: cysK (MW0468).

## Reaction sequence 7
1. Acetyl-CoA <=> Acetyl phosphate. Acetyl-CoA + Orthophosphate <=> CoA + Acetyl phosphate (R00230, EC 2.3.1.8). Catalysed by phosphate acetyltransferase: pta (MW0543).
2. Acetyl phosphate <=> Acetate. ATP + Acetate <=> ADP + Acetyl phosphate (R00315, EC 2.7.2.1). Catalysed by acetate kinase: ackA (MW1654).

## Further reactions
- Acetyl-CoA => Malonyl-CoA. ATP + Acetyl-CoA + HCO3- <=> ADP + Orthophosphate + Malonyl-CoA (R00742, EC 6.4.1.2). Catalysed by acetyl-CoA carboxylase, biotin carboxylase subunit: accC (MW1479), ORFID:MW1556 (MW1556); acetyl-CoA carboxylase carboxyl transferase subunit alpha: accA (MW1643); acetyl-CoA carboxylase carboxyl transferase subunit beta: MW1644; acetyl-CoA carboxylase biotin carboxyl carrier protein: accB (MW1480), ORFID:MW1557 (MW1557).
- (S)-3-Hydroxybutanoyl-CoA <=> Acetoacetyl-CoA. (S)-3-Hydroxybutanoyl-CoA + NAD+ <=> Acetoacetyl-CoA + NADH + H+ (R01975, EC 1.1.1.35). Catalysed by 3-hydroxyacyl-CoA dehydrogenase: ORFID:MW0208 (MW0208).
- Acetoacetyl-CoA <=> Acetyl-CoA. 2 Acetyl-CoA <=> CoA + Acetoacetyl-CoA (R00238, EC 2.3.1.9). Catalysed by acetyl-CoA C-acetyltransferase: ORFID:MW0330 (MW0330), vraB (MW0531).
- Acetyl-CoA <=> Pyruvate. 2 Reduced ferredoxin + Acetyl-CoA + CO2 + 2 H+ <=> 2 Oxidized ferredoxin + Pyruvate + CoA (R01196, EC 1.2.7.11). Catalysed by 2-oxoglutarate/2-oxoacid ferredoxin oxidoreductase subunit alpha: ORFID:MW1172; 2-oxoglutarate/2-oxoacid ferredoxin oxidoreductase subunit beta: ORFID:MW1173.
- D-Erythrose 4-phosphate + Glycerone phosphate => Sedoheptulose 1,7-bisphosphate. Sedoheptulose 1,7-bisphosphate <=> Glycerone phosphate + D-Erythrose 4-phosphate (R01829, EC 4.1.2.13). Catalysed by fructose-bisphosphate aldolase, class I: ORFID:MW2525; fructose-bisphosphate aldolase, class II: fbaA.
- Pyruvate => Oxaloacetate. ATP + Pyruvate + HCO3- <=> ADP + Orthophosphate + Oxaloacetate (R00344, EC 6.4.1.1). Catalysed by pyruvate carboxylase: pycA (MW0997).
- Hydrogen peroxide => Oxygen. 2 Hydrogen peroxide <=> Oxygen + 2 H2O (R00009, EC 1.11.1.6). Catalysed by catalase: katA (MW1221).
- Glycine => L-Serine. 5,10-Methylenetetrahydrofolate + Glycine + H2O <=> Tetrahydrofolate + L-Serine (R00945, EC 2.1.2.1). Catalysed by glycine hydroxymethyltransferase: glyA (MW2037).
- (S)-Malate <=> Pyruvate. (S)-Malate + NAD+ <=> Pyruvate + CO2 + NADH + H+ (R00214, EC 1.1.1.38). Catalysed by malate dehydrogenase (oxaloacetate-decarboxylating): ORFID:MW1645 (MW1645).
- Acetate => Acetyl-CoA. ATP + Acetate + CoA <=> AMP + Diphosphate + Acetyl-CoA (R00235, EC 6.2.1.1). Catalysed by acetyl-CoA synthetase: acsA (MW1676), MW2528.
- Formate + Tetrahydrofolate => 10-Formyltetrahydrofolate. Tetrahydrofolate + Formate + ATP <=> ADP + Orthophosphate + 10-Formyltetrahydrofolate (R00943, EC 6.3.4.3). Catalysed by formate--tetrahydrofolate ligase: fhs (MW1675).
- 10-Formyltetrahydrofolate => 5,10-Methenyltetrahydrofolate. 5,10-Methenyltetrahydrofolate + H2O <=> 10-Formyltetrahydrofolate + H+ (R01655, EC 3.5.4.9). Catalysed by methylenetetrahydrofolate dehydrogenase (NADP+) / methenyltetrahydrofolate cyclohydrolase: folD (MW0946).
- 5,10-Methenyltetrahydrofolate => 5,10-Methylenetetrahydrofolate. 5,10-Methylenetetrahydrofolate + NADP+ <=> 5,10-Methenyltetrahydrofolate + NADPH (R01220, EC 1.5.1.5). Catalysed by methylenetetrahydrofolate dehydrogenase (NADP+) / methenyltetrahydrofolate cyclohydrolase: folD.
- Oxaloacetate => Phosphoenolpyruvate. ATP + Oxaloacetate <=> ADP + Phosphoenolpyruvate + CO2 (R00341, EC 4.1.1.49). Catalysed by phosphoenolpyruvate carboxykinase (ATP): pckA (MW1729).
- 3-Phospho-D-glycerate => 3-Phosphonooxypyruvate. 3-Phospho-D-glycerate + NAD+ <=> 3-Phosphonooxypyruvate + NADH + H+ (R01513, EC 1.1.1.95). Catalysed by D-3-phosphoglycerate dehydrogenase / 2-oxoglutarate reductase: serA (MW1666).
- D-Ribose 5-phosphate <=> 5-Phospho-alpha-D-ribose 1-diphosphate. ATP + D-Ribose 5-phosphate <=> AMP + 5-Phospho-alpha-D-ribose 1-diphosphate (R01049, EC 2.7.6.1). Catalysed by ribose-phosphate pyrophosphokinase: prs (MW0455).
- (Z)-But-2-ene-1,2,3-tricarboxylate <=> (2S,3R)-3-Hydroxybutane-1,2,3-tricarboxylate. (2S,3R)-3-Hydroxybutane-1,2,3-tricarboxylate <=> (Z)-But-2-ene-1,2,3-tricarboxylate + H2O (R04425, EC 4.2.1.99). Catalysed by aconitate hydratase A / 2-methylisocitrate dehydratase: citB.
- Pyruvate => Acetyl-CoA. Pyruvate + CoA + NAD+ <=> Acetyl-CoA + CO2 + NADH + H+ (R00209, EC 1.2.1.104). Catalysed by pyruvate dehydrogenase E1 component subunit alpha: MW0976; pyruvate dehydrogenase E1 component subunit beta: phdB (MW0977); dihydrolipoyl dehydrogenase: pdhD, MW1471; pyruvate dehydrogenase E2 component (dihydrolipoyllysine-residue acetyltransferase): pdhC (MW0978).
- 2-Oxoglutarate => Succinyl-CoA. 2-Oxoglutarate + CoA + NAD+ <=> Succinyl-CoA + CO2 + NADH + H+ (R08549, EC 1.2.1.105). Catalysed by 2-oxoglutarate dehydrogenase E1 component: odhA; dihydrolipoyl dehydrogenase: pdhD, MW1471; 2-oxoglutarate dehydrogenase E2 component (dihydrolipoamide succinyltransferase): odhB.
- alpha-D-Glucose 6-phosphate <=> beta-D-Fructose 6-phosphate (R02740, EC 5.3.1.9). Catalysed by glucose-6-phosphate isomerase: pgi.
- L-Serine => Ammonia + Pyruvate. L-Serine <=> Pyruvate + Ammonia (R00220, EC 4.3.1.17, 4.3.1.19). Catalysed by L-serine dehydratase: ORFID:MW2451 (MW2451), ORFID:MW2452 (MW2452); threonine dehydratase: ORFID:MW1327 (MW1327), ilvA (MW1985).
- Ammonia => Carbamoyl phosphate. ATP + Ammonia + HCO3- <=> ADP + Carbamoyl phosphate + H2O (R00150, EC 2.7.2.2). Catalysed by carbamate kinase: ORFID:MW1051 (MW1051), arcC (MW2553).
- Formate => CO2. Formate + NAD+ <=> H+ + CO2 + NADH (R00519, EC 1.17.1.9). Catalysed by formate dehydrogenase: fdh (MW0151); formate dehydrogenase major subunit: ORFID:MW2229 (MW2229).
- D-Gluconic acid => 6-Phospho-D-gluconate. ATP + D-Gluconic acid <=> ADP + 6-Phospho-D-gluconate (R01737, EC 2.7.1.12). Catalysed by gluconokinase: gntK (MW2424).

Name of this pathway: Carbon metabolism - Staphylococcus aureus subsp. aureus MW2 (CA-MRSA)
KEGG pathway sam01200
Class: Pathway map

Carbon metabolism is the most basic aspect of life. This map presents an overall view of central carbon metabolism, where the number of carbons is shown for each compound denoted by a circle, excluding a cofactor (CoA, CoM, THF, or THMPT) that is replaced by an asterisk. The map contains carbon utilization pathways of glycolysis (map00010), pentose phosphate pathway (map00030), and citrate cycle (map00020), and six known carbon fixation pathways (map00710 and map00720) as well as some pathways of methane metabolism (map00680). The six carbon fixation pathways are: (1) reductive pentose phosphate cycle (Calvin cycle) in plants and cyanobacteria that perform oxygenic photosynthesis, (2) reductive citrate cycle in photosynthetic green sulfur bacteria and some chemolithoautotrophs, (3) 3-hydroxypropionate bi-cycle in photosynthetic green nonsulfur bacteria, two variants of 4-hydroxybutyrate pathways in Crenarchaeota called (4) hydroxypropionate-hydroxybutyrate cycle and (5) dicarboxylate-hydroxybutyrate cycle, and (6) reductive acetyl-CoA pathway in methanogenic bacteria.

## Modules complete in this genome
- Cysteine biosynthesis, serine => cysteine (M00021)
- Formaldehyde assimilation, ribulose monophosphate pathway (M00345)
- Citrate cycle, first carbon oxidation, oxaloacetate => 2-oxoglutarate (M00010)
- Citrate cycle, second carbon oxidation, 2-oxoglutarate => oxaloacetate (M00011)
- Glycolysis, core module involving three-carbon compounds (M00002)
- Pentose phosphate pathway (Pentose phosphate cycle) (M00004)
- PRPP biosynthesis, ribose-5P => PRPP (M00005)
- Pentose phosphate pathway, oxidative phase, glucose-6P => ribulose-5P (M00006)
- Glycolysis (Embden-Meyerhof pathway), glucose => pyruvate (M00001)
- Pentose phosphate pathway, non-oxidative phase, fructose-6P => ribose-5P (M00007)
- Citrate cycle (TCA cycle, Krebs cycle) (M00009)
- Glycine cleavage system (M00621)
- Phosphate acetyltransferase-acetate kinase pathway, acetyl-CoA => acetate (M00579)
- Pentose phosphate pathway, archaea, fructose-6P => ribose-5P (M00580)
- Pyruvate oxidation, pyruvate => acetyl-CoA (M00307)
